# Cardiolipin Biosynthesis CL(18:1(9Z)/18:0/22:5(7Z,10Z,13Z,16Z,19Z)/18:1(9Z)) (SMP0094447, PW095468)

Organism: Rattus norvegicus
Category: Metabolic

## Summary
Cardiolipin (CL) is an important component of the inner mitochondrial membrane where it constitutes about 20% of the total lipid composition. It is essential for the optimal function of numerous enzymes that are involved in mitochondrial energy metabolism (Wikipedia). Cardiolipin biosynthesis occurs mainly in the mitochondria, but there also exists an alternative synthesis route for CDP-diacylglycerol that takes place in the endoplasmic reticulum. This second route may supplement this pathway. All membrane-localized enzymes are coloured dark green in the image. First, dihydroxyacetone phosphate (or glycerone phosphate) from glycolysis is used by the cytosolic enzyme glycerol-3-phosphate dehydrogenase [NAD(+)] to synthesize sn-glycerol 3-phosphate. Second, the mitochondrial outer membrane enzyme glycerol-3-phosphate acyltransferase esterifies an acyl-group to the sn-1 position of sn-glycerol 3-phosphate to form 1-acyl-sn-glycerol 3-phosphate (lysophosphatidic acid or LPA). Third, the enzyme 1-acyl-sn-glycerol-3-phosphate acyltransferase converts LPA into phosphatidic acid (PA or 1,2-diacyl-sn-glycerol 3-phosphate) by esterifying an acyl-group to the sn-2 position of the glycerol backbone. PA is then transferred to the inner mitochondrial membrane to continue cardiolipin synthesis. Fourth, magnesium-dependent phosphatidate cytidylyltransferase catalyzes the conversion of PA into CDP-diacylglycerol. Fifth, CDP-diacylglycerol--glycerol-3-phosphate 3-phosphatidyltransferase synthesizes phosphatidylglycerophosphate (PGP). Sixth, phosphatidylglycerophosphatase and protein-tyrosine phosphatase dephosphorylates PGP to form phosphatidylglycerol (PG). Last, cardiolipin synthase catalyzes the synthesis of cardiolipin by transferring a phosphatidyl group from a second CDP-diacylglycerol to PG. It requires a divalent metal cation cofactor.

## Proteins
Phosphatidate cytidylyltransferase (Cds2, G3V8W2); Phosphatidylglycerophosphatase and protein-tyrosine phosphatase 1 (Ptpmt1, G3V7B6); CDP-diacylglycerol--glycerol-3-phosphate 3-phosphatidyltransferase (Pgs1, D4A5W8); Cardiolipin synthase (CMP-forming) (Crls1, Q5U2V5); Glycerol-3-phosphate dehydrogenase [NAD(+)] (Gpd1l, D3ZAP9); Glycerol-3-phosphate acyltransferase 2, mitochondrial (Gpat2, D3ZI76); 1-acylglycerol-3-phosphate O-acyltransferase 1

## Metabolites
CDP-DG(18:1(9Z)/18:0); CDP-DG(22:5(7Z,10Z,13Z,16Z,19Z)/18:1(9Z)); CL(18:1(9Z)/18:0/22:5(7Z,10Z,13Z,16Z,19Z)/18:1(9Z)); Coenzyme A; Cytidine monophosphate; Cytidine triphosphate; Dihydroxyacetone phosphate; Glycerol 3-phosphate; Hydrogen Ion; LPA(18:1(9Z)/0:0); NAD; NADH; Oleoyl-CoA; PA(18:1(9Z)/18:0); PG(18:1(9Z)/18:0); PGP(18:1(9Z)/18:0); Phosphate; Pyrophosphate; Stearoyl-CoA; Water

## Steps
1. NADH + Dihydroxyacetone phosphate + Hydrogen Ion => NAD + Glycerol 3-phosphate; catalysed by Glycerol-3-phosphate dehydrogenase [NAD(+)], cytoplasmic (Gpd1l)
2. Oleoyl-CoA + Glycerol 3-phosphate => Coenzyme A + LPA(18:1(9Z)/0:0); catalysed by Glycerol-3-phosphate acyltransferase 2, mitochondrial (Gpat2)
3. LPA(18:1(9Z)/0:0) + Stearoyl-CoA => Coenzyme A + PA(18:1(9Z)/18:0); catalysed by 1-acylglycerol-3-phosphate O-acyltransferase 1
4. Transport: PA(18:1(9Z)/18:0) [Mitochondrial Outer Membrane] => PA(18:1(9Z)/18:0) [Mitochondrial Inner Membrane]
5. Cytidine triphosphate + PA(18:1(9Z)/18:0) => CDP-DG(18:1(9Z)/18:0) + Pyrophosphate; catalysed by Phosphatidate cytidylyltransferase (Cds2); EC 2.7.7.41
6. CDP-DG(18:1(9Z)/18:0) + Glycerol 3-phosphate => Cytidine monophosphate + PGP(18:1(9Z)/18:0); catalysed by CDP-diacylglycerol--glycerol-3-phosphate 3-phosphatidyltransferase (Pgs1); EC 2.7.8.5
7. Water + PGP(18:1(9Z)/18:0) => PG(18:1(9Z)/18:0) + Phosphate; catalysed by Phosphatidylglycerophosphatase and protein-tyrosine phosphatase 1 (Ptpmt1)
8. CDP-DG(22:5(7Z,10Z,13Z,16Z,19Z)/18:1(9Z)) + PG(18:1(9Z)/18:0) => Cytidine monophosphate + CL(18:1(9Z)/18:0/22:5(7Z,10Z,13Z,16Z,19Z)/18:1(9Z)); catalysed by Cardiolipin synthase (CMP-forming) (Crls1)

## Linked pathways
Glycolysis via Dihydroxyacetone phosphate